One subsystem of Listeria_monocytogenes_SLCC_7179 (opencobra/cobratoolbox), a genome-scale metabolic model of Listeria monocytogenes: 4 reactions and 1 gene.

1. Glycochenodeoxycholate hydrolysis by bile salt hydrolase (EC 3.5.1.24)
   glycochenodeoxycholate + H2O -> H+ + chenodeoxycholate + Glycine  (extracellular space)
   Genes: 879090.3.peg.2048

2. Glycocholate hydrolysis by bile salt hydrolase (EC 3.5.1.24)
   glycocholate + H2O -> H+ + Cholate + Glycine  (extracellular space)
   Genes: 879090.3.peg.2048

3. Taurochenodeoxycholate hydrolysis by bile salt hydrolase (EC 3.5.1.24, EC 3.5.1.74)
   H2O + taurochenodeoxycholate -> H+ + chenodeoxycholate + Taurine  (extracellular space)
   Genes: 879090.3.peg.2048

4. Taurocholate hydrolysis by bile salt hydrolase (EC 3.5.1.24)
   H2O + taurocholate -> H+ + Cholate + Taurine  (extracellular space)
   Genes: 879090.3.peg.2048

Subsystem: Bile acid metabolism